alpha-Linolenic acid metabolism - Mycobacterium tuberculosis variant bovis BCG ATCC 35743
KEGG pathway mbx00592
Organism: Mycobacterium tuberculosis variant bovis BCG ATCC 35743 (Prokaryotes > Bacteria > Actinomycetota > Mycobacterium)
Derived from the reference map by orthology, which does not show that the pathway is active here.
Only part of this genome's gene assignments is listed here.
Class: Metabolism > Lipid metabolism

## Reactions
- 3-Oxo-OPC8-CoA => OPC6-CoA. OPC6-CoA + Acetyl-CoA <=> CoA + 3-Oxo-OPC8-CoA (R07891, EC 2.3.1.16). Catalysed by acetyl-CoA acyltransferase: BCGT_2621.
- 3-Oxo-OPC6-CoA => OPC4-CoA. OPC4-CoA + Acetyl-CoA <=> CoA + 3-Oxo-OPC6-CoA (R07895, EC 2.3.1.16). Catalysed by acetyl-CoA acyltransferase: BCGT_2621.
- 3-Oxo-OPC4-CoA => (+)-7-Isojasmonic acid CoA. (+)-7-Isojasmonic acid CoA + Acetyl-CoA <=> CoA + 3-Oxo-OPC4-CoA (R07899, EC 2.3.1.16). Catalysed by acetyl-CoA acyltransferase: BCGT_2621.
